# C5-Branched dibasic acid metabolism - Synechococcus sp. WH 7803
KEGG pathway syx00660
Organism: Synechococcus sp. WH 7803 (Prokaryotes > Bacteria > Cyanobacteriota > Synechococcus)
Genes are placed on KEGG's reference pathway by orthology. The organism may not use every step.
Class: Metabolism > Carbohydrate metabolism

Isoleucine biosynthesis, pyruvate => 2-oxobutanoate (module M00535, partly present):
1) Pyruvate => (R)-2-Methylmalate. Reaction R07399. No gene is listed for this step.
2) (R)-2-Methylmalate <=> 2-Methylmaleate. (R)-2-Methylmalate <=> 2-Methylmaleate + H2O (R03896, EC 4.2.1.35). Catalysed by 3-isopropylmalate/(R)-2-methylmalate dehydratase large subunit: leuC (SynWH7803_0306); 3-isopropylmalate/(R)-2-methylmalate dehydratase small subunit: leuD (SynWH7803_0307).
3) 2-Methylmaleate <=> D-erythro-3-Methylmalate. 2-Methylmaleate + H2O <=> D-erythro-3-Methylmalate (R03898, EC 4.2.1.35). Catalysed by 3-isopropylmalate/(R)-2-methylmalate dehydratase large subunit: leuC; 3-isopropylmalate/(R)-2-methylmalate dehydratase small subunit: leuD.
4) D-erythro-3-Methylmalate <=> 2-Oxobutanoate. 2-Oxobutanoate + CO2 + NADH + H+ <=> D-erythro-3-Methylmalate + NAD+ (R00994, EC 1.1.1.85). Catalysed by 3-isopropylmalate dehydrogenase: leuB (SynWH7803_1152).

Further reactions:
  Pyruvate => (S)-2-Acetolactate. (S)-2-Acetolactate + CO2 <=> 2 Pyruvate (R00226, EC 2.2.1.6). Catalysed by acetolactate synthase I/II/III large subunit: ilvB (SynWH7803_0645); acetolactate synthase I/III small subunit: ilvH (SynWH7803_1644).
